One subsystem of Path2Models BMID000000141320, a genome-scale metabolic model of Syntrophobotulus glycolicus (strain DSM 8271 / FlGlyR): 18 reactions and 26 genes.
The model assigns no subsystems; reactions are grouped by the KEGG pathway of their KEGG reaction, so a group may be only a fragment of its pathway. Arrows are two-way because the pipeline did not curate directions.

1. ATP:L-aspartate 4-phosphotransferase, EC 2.7.2.4
   ATP + L-aspartate(1-) <-> 4-phosphonato-L-aspartic acid(2-) + ADP  (intracellular)
   Genes: Sgly_2234 or MetaCyc_GHJ4_2289_MONOMER

2. L-Aspartate-4-semialdehyde:NADP+ oxidoreductase (phosphorylating), EC 1.2.1.11
   H(+) + 4-phosphonato-L-aspartic acid(2-) + NADPH <-> L-aspartate 4-semialdehyde + NADP(+) + phosphate  (intracellular)
   Genes: Sgly_2235 or MetaCyc_GHJ4_2290_MONOMER

3. L-Homoserine:NAD+ oxidoreductase, EC 1.1.1.3
   H(+) + NADH(2-) + L-aspartate 4-semialdehyde <-> L-homoserine zwitterion + NAD(+)  (intracellular)
   Genes: Sgly_2161

4. L-homoserine:NADP+ oxidoreductase, EC 1.1.1.3
   H(+) + L-aspartate 4-semialdehyde + NADPH <-> L-homoserine zwitterion + NADP(+)  (intracellular)
   Genes: Sgly_2161 or MetaCyc_GHJ4_2198_MONOMER

5. 2,3,4,5-Tetrahydrodipicolinate:NADP+ oxidoreductase, EC 1.3.1.26
   H(+) + NADPH + (S)-2,3-dihydrodipicolinate <-> (S)-2,3,4,5-tetrahydrodipicolinate(2-) + NADP(+)  (intracellular)
   Genes: Sgly_2238

6. LL-2,6-diaminoheptanedioate:2-oxoglutarate aminotransferase, EC 2.6.1.83
   H(+) + H2O + (S)-2,3,4,5-tetrahydrodipicolinate(2-) + L-glutamate <-> 2-oxoglutarate + (2S,6S)-2,6-diaminopimelic acid dizwitterion  (intracellular)
   Genes: Sgly_2203 or Sgly_2396 or MetaCyc_GHJ4_2240_MONOMER or MetaCyc_GHJ4_2451_MONOMER

7. LL-2,6-Diaminoheptanedioate 2-epimerase, EC 5.1.1.7
   (2S,6S)-2,6-diaminopimelic acid dizwitterion <-> meso-2,6-diaminopimelic acid dizwitterion  (intracellular)
   Genes: Sgly_0689 or MetaCyc_GHJ4_715_MONOMER

8. meso-2,6-diaminoheptanedioate carboxy-lyase (L-lysine-forming), EC 4.1.1.20
   H(+) + meso-2,6-diaminopimelic acid dizwitterion <-> CO(2) + L-lysinium(1+)  (intracellular)
   Genes: Sgly_1852 or MetaCyc_GHJ4_1882_MONOMER

9. N6-(L-1,3-Dicarboxypropyl)-L-lysine:NAD+ oxidoreductase (L-lysine-forming), EC 1.5.1.7
   H2O + L-saccharopine + NAD(+) <-> H(+) + NADH(2-) + 2-oxoglutarate + L-lysinium(1+)  (intracellular)
   Genes: Sgly_3179

10. L-2-aminoadipate:2-oxoglutarate aminotransferase, EC 2.6.1.39
   2-oxoglutarate + L-2-aminoadipate <-> 2-oxoadipate(2-) + L-glutamate  (intracellular)
   Genes: Sgly_1315

11. acetyl-CoA:2-oxoglutarate C-acetyltransferase (thioester-hydrolysing, carboxymethyl forming), EC 2.3.3.14, 4.1.3.21
   H2O + 2-oxoglutarate + acetyl-CoA(4-) <-> H(+) + (2R)-homocitrate + CoA  (intracellular)
   Genes: Sgly_0729

12. 2-Hydroxybutane-1,2,4-tricarboxylate hydro-lyase, EC 4.2.1.114, 4.2.1.36, 4.2.1.79
   H2O + but-1-ene-1,2,4-tricarboxylate <-> (2R)-homocitrate  (intracellular)
   Genes: Sgly_1737

13. 2,3,4,5-Tetrahydrodipicolinate:NAD+ oxidoreductase, EC 1.3.1.26
   H(+) + NADH(2-) + (S)-2,3-dihydrodipicolinate <-> (S)-2,3,4,5-tetrahydrodipicolinate(2-) + NAD(+)  (intracellular)
   Genes: Sgly_2238

14. R04336, EC 3.5.99.-
   H(+) + H2O + (S)-2,3,4,5-tetrahydrodipicolinate(2-) <-> (S)-2-amino-6-oxopimelate  (intracellular)

15. UDP-N-acetylmuramoyl-L-alanyl-D-glutamate:(L)-meso-2,6-diaminoheptanedioate gamma-ligase (ADP-forming), EC 6.3.2.13
   H(+) + UDP-N-acetylmuramoyl-L-alanyl-D-gamma-glutamyl-meso-2,6-diaminoheptanedioate(4-) + ADP + phosphate <-> ATP + meso-2,6-diaminopimelic acid dizwitterion + UDP-N-acetylmuramoyl-L-alanyl-D-glutamate(4-)  (intracellular)
   Genes: Sgly_0643 or MetaCyc_GHJ4_669_MONOMER

16. N6-Acetyl-LL-2,6-diaminoheptanedioate amidohydrolase, EC 3.5.1.47
   acetate + (2S,6S)-2,6-diaminopimelic acid dizwitterion <-> N-acetyl-LL-2,6-diaminopimelate(1-) + H2O  (intracellular)
   Genes: MetaCyc_GHJ4_950_MONOMER

17. L-aspartate-4-semialdehyde hydro-lyase [adding pyruvate and cyclizing; (2S,4S)-4-hydroxy-2,3,4,5-tetrahydrodipicolinate-forming], EC 4.3.3.-, 4.3.3.7
   pyruvate + L-aspartate 4-semialdehyde <-> H(+) + H2O + (4S)-4-hydroxy-2,3,4,5-tetrahydro-(2S)-dipicolinate  (intracellular)
   Genes: Sgly_2233 or MetaCyc_GHJ4_2288_MONOMER

18. UDP-N-acetylmuramoyl-L-alanyl-D-glutamyl-meso-2,6-diaminoheptanedioate:D-alanyl-D-alanine ligase(ADP-forming), EC 6.3.2.10, 6.3.2.15
   H(+) + UDP-N-acetylmuramoyl-L-alanyl-D-glutamyl-6-carboxy-L-lysyl-D-alanyl-D-alanine + ADP + phosphate <-> UDP-N-acetylmuramoyl-L-alanyl-D-gamma-glutamyl-meso-2,6-diaminoheptanedioate(4-) + ATP + D-alanyl-D-alanine  (intracellular)
   Genes: Sgly_0644 or MetaCyc_GHJ4_670_MONOMER

Subsystem: Lysine biosynthesis